AGORA2 Fusobacterium periodonticum 1 1 41FAA: Propanoate metabolism
Organism: Fusobacterium periodonticum 1 1 41FAA
4 reactions and 5 genes.

1. S Propane 1 2 diol dehydratase (12PPDSDH), EC 4.2.1.28
   (S)-propane-1,2-diol -> H2O + Propanal  (cytosol)
   Genes: 469621.3.peg.2000 and 469621.3.peg.2002

2. 2-Oxobutanoate formate lyase (OBTFL), EC 2.3.1.54
   2-Oxobutanoate + CoA -> Formate + Propanoyl-CoA  (cytosol)
   Genes: 469621.3.peg.1022

3. Phosphate acetyltransferase (PTA2), EC 2.3.1.8
   phosphate + Propanoyl-CoA -> CoA + Propanoyl phosphate  (cytosol)
   Genes: 469621.3.peg.705

4. Propionate kinase (PPAKr), EC 2.7.2.1
   ADP + Propanoyl phosphate <-> ATP + Propionate  (cytosol)
   Genes: 469621.3.peg.707

Genes: 469621.3.peg.2000, 469621.3.peg.2002, 469621.3.peg.1022, 469621.3.peg.707, 469621.3.peg.705